One subsystem of AGORA2 Escherichia coli DEC15C, a genome-scale metabolic model of Escherichia coli DEC15C, version 2.01: 29 reactions and 34 genes.

- chorismate + L-glutamine → 4-amino-4-deoxychorismate + L-glutamate in the cytosol. 4-amino-4-deoxychorismate synthase (EC 2.6.1.85), encoded by 868208.3.1997_22.peg or 868208.3.3736_21.peg.
- 4-amino-4-deoxychorismate → 4-Aminobenzoate + H+ + Pyruvate in the cytosol. 4-aminobenzoate synthase (EC 4.1.3.38), encoded by 868208.3.1156.peg.
- 2-Amino-4-hydroxy-6-hydroxymethyl-7,8-dihydropteridine + 4-Aminobenzoate → Dihydropteroate + H2O in the cytosol. dihydropteroate synthase (EC 2.5.1.15), encoded by (BE64_RS07355 or WP_000764731.1) or WP_000445231.1.
- ATP + Dihydropteroate + L-glutamate → ADP + 7,8-Dihydrofolate + H+ + phosphate in the cytosol. dihydrofolate synthase (EC 6.3.2.12), encoded by 868208.3.2649_11_19.peg.
- 7,8-Dihydrofolate + NADP+ ⇌ Folate + NADPH in the cytosol. dihydrofolate reductase (EC 1.5.1.3), encoded by BE64_RS15545 or (BE64_RS28615 or BE64_RS00485 or WP_000624375.1).
- 7,8-Dihydrofolate + H+ + NADPH ⇌ NADP+ + 5,6,7,8-Tetrahydrofolate in the cytosol. Dihydrofolate Reductase (EC 1.5.1.3), encoded by 868208.3.5046_12.peg or 868208.3.5047_12.peg.
- 5-formyltetrahydrofolate(2-) + L-glutamate ⇌ H+ + N-Formyl-L-glutamate + 5,6,7,8-Tetrahydrofolate in the cytosol. 5-Formyltetrahydrofolate:L-glutamate N-formiminotransferase, encoded by BE64_RS06835 or WP_000004432.1.
- ATP + L-glutamate + 5,6,7,8-Tetrahydrofolate → ADP + H+ + phosphate + Tetrahydrofolyl-[Glu](2) in the cytosol. TetrahydrofolateL-glutamate gamma-ligase (ADP-forming) (EC 6.3.2.17), encoded by 868208.3.2649_11_19.peg.
- 5-Formiminotetrahydrofolate + L-glutamate ⇌ N-Formimidoyl-L-glutamate + H+ + 5,6,7,8-Tetrahydrofolate in the cytosol. Glutamate formiminotransferase (EC 2.1.2.5) @ Glutamate formyltransferase, encoded by WP_000004432.1 or BE64_RS06835.
- Glycine + NAD+ + 5,6,7,8-Tetrahydrofolate → CO2 + 5,10-Methylenetetrahydrofolate + NADH + Ammonium in the cytosol. Glycine Cleavage System (EC 2.1.2.10), encoded by WP_001028614.1 or BE64_RS10825.
- 5-Methyltetrahydrofolate + NADP+ ⇌ 2 H+ + 5,10-Methylenetetrahydrofolate + NADPH in the cytosol. methylenetetrahydrofolate reductase NADPH2 (EC 1.5.1.20), encoded by BE64_RS03085 or WP_000007523.1.
- 5,10-Methylenetetrahydrofolate + NADP+ ⇌ 5,10-Methenyltetrahydrofolate + NADPH in the cytosol. Methylenetetrahydrofolate Dehydrogenase (NADP) (EC 1.5.1.5), encoded by BE64_RS21880 and BE64_RS21880.
- 5-formyltetrahydrofolate(2-) + H+ ⇌ H2O + 5,10-Methenyltetrahydrofolate in the cytosol. aminomethyltransferase, encoded by BE64_RS10825 or WP_001028614.1.
- H2O + 5,10-Methenyltetrahydrofolate ⇌ 10-Formyltetrahydrofolate + H+ in the cytosol. Methenyltetrahydrofolate Cyclohydrolase (EC 3.5.4.9), encoded by BE64_RS21880 and BE64_RS21880.
- 10-Formyltetrahydrofolate + ATP + 4 L-glutamate → 10-formyltetrahydrofolate-[Glu](5) + ADP + 3 H2O + H+ + phosphate in the cytosol. Folylpolyglutamate Synthetase (10Fthf) (EC 6.3.2.17), encoded by BE64_RS11620 and BE64_RS11620.
- 10-Formyltetrahydrofolate + H2O → Formate + H+ + 5,6,7,8-Tetrahydrofolate in the cytosol. formyltetrahydrofolate deformylase (EC 3.5.1.10), encoded by BE64_RS17530 or WP_000555849.1.
- N2-Formyl-N1-(5-phospho-D-ribosyl)glycinamide + 2 H+ + 5,6,7,8-Tetrahydrofolate ⇌ N1-(5-Phospho-D-ribosyl)glycinamide + H2O + 5,10-Methenyltetrahydrofolate in the cytosol. rxn03005, encoded by BE64_RS10825 or WP_001028614.1.
- 2-Amino-4-hydroxy-6-hydroxymethyl-7,8-dihydropteridine diphosphate + 4-Aminobenzoate → Dihydropteroate + Diphosphate in the cytosol. dihydropteroate synthase (EC 2.5.1.15), encoded by 868208.3.3577.peg.
- 7,8-dihydroneopterin 3-triphosphate(4-) + 3 H2O → Dihydroneopterin + 2 H+ + 3 phosphate in the cytosol. alkaline phosphatase (Dihydroneopterin) (EC 3.1.3.1), encoded by WP_001351506.1 or BE64_RS22590.
- Dihydroneopterin → 2-Amino-4-hydroxy-6-hydroxymethyl-7,8-dihydropteridine + glycolaldehyde in the cytosol. dihydroneopterin aldolase (EC 4.1.2.25), encoded by 868208.3.3450_7.peg.
- 2-Amino-4-hydroxy-6-hydroxymethyl-7,8-dihydropteridine + ATP → 2-Amino-4-hydroxy-6-hydroxymethyl-7,8-dihydropteridine diphosphate + AMP + H+ in the cytosol. 2-amino-4-hydroxy-6-hydroxymethyldihydropteridine diphosphokinase (EC 2.7.6.3), encoded by 868208.3.5144.peg.
- meso-2,6-Diaminoheptanedioate + H2O + NADP+ ⇌ H+ + L-2-Amino-6-oxopimelate + NADPH + Ammonium in the cytosol. Meso-diaminopimelate D-dehydrogenase (EC 1.4.1.16), encoded by 868208.3.3187.peg.
- 7,8-dihydroneopterin 3-triphosphate(4-) + H2O → Dihydroneopterin monophosphate + H+ + Diphosphate in the cytosol. Dihydroneopterin triphosphate pyrophosphatase (EC 3.6.1.-), no gene assigned.
- Dihydroneopterin monophosphate + H2O → Dihydroneopterin + phosphate in the cytosol. Dihydroneopterin monophosphate dephosphorylase (EC 3.6.1.-), no gene assigned.
- 5-formyltetrahydrofolate(2-) + ATP → ADP + 5,10-Methenyltetrahydrofolate + phosphate in the cytosol. 5-Formethyltetrahydrofolate Cyclo-Ligase (EC 6.3.3.2), encoded by WP_000192748.1 or BE64_RS08755.
- GTP + H2O → Formamidopyrimidine nucleoside triphosphate in the cytosol. GTP 7, 8-8, 9-Dihydrolase (EC 3.5.4.16), encoded by BE64_RS12365 or (WP_001065694.1 or BE64_RS04690).
- Formamidopyrimidine nucleoside triphosphate + H2O → 2,5-Diaminopyrimidine nucleoside triphosphate + Formate + H+ in the cytosol. Formamidopyrimidine Nucleoside Triphosphate 7, 8-8, 9-Dihydrolase (EC 3.5.4.16), encoded by BE64_RS12365 or (WP_001065694.1 or BE64_RS04690).
- 2,5-Diaminopyrimidine nucleoside triphosphate → 2,5-Diamino-6-(5-triphosphoryl-3,4-trihydroxy-2-oxopentyl)- amino-4-oxopyrimidine in the cytosol. GTP 7, 8-8, 9-Dihydrolase (EC 3.5.4.16), encoded by BE64_RS12365 or (BE64_RS04690 or WP_001065694.1).
- 7,8-dihydroneopterin 3-triphosphate(4-) + H2O → 2,5-Diamino-6-(5-triphosphoryl-3,4-trihydroxy-2-oxopentyl)- amino-4-oxopyrimidine in the cytosol. 2-Amino-4-Hydroxy-6- (Erythro-1, 2, 3-Trihydroxypropyl) Dihydropteridine Triphosphate 7, 8-8, 9-Dihydrolase (EC 3.5.4.16), encoded by BE64_RS12365 or (WP_001065694.1 or BE64_RS04690).

Genes: BE64_RS06835, WP_000004432.1, 868208.3.1156.peg, 868208.3.1997_22.peg, 868208.3.3736_21.peg, WP_001351506.1, BE64_RS22590, 868208.3.3187.peg, BE64_RS15545, BE64_RS28615, BE64_RS00485, WP_000624375.1, 868208.3.5046_12.peg, 868208.3.5047_12.peg, 868208.3.2649_11_19.peg, 868208.3.3450_7.peg, BE64_RS07355, WP_000764731.1, WP_000445231.1, 868208.3.3577.peg, BE64_RS10825, WP_001028614.1, BE64_RS11620, WP_000192748.1, BE64_RS08755, BE64_RS17530, WP_000555849.1, 868208.3.5144.peg, BE64_RS03085, WP_000007523.1, BE64_RS21880, BE64_RS12365, WP_001065694.1, BE64_RS04690

Subsystem: Folate metabolism